A KEGG organism pathway
Organism: Mycobacterium leprae Br4923 (Prokaryotes > Bacteria > Actinomycetota > Mycobacterium)
Projected from a reference pathway through KEGG orthologs, so not all of it need apply to this organism.
Only part of this genome's gene assignments is listed here.

Genes:
* rnc (MLBr01659): ribonuclease III [K03685; EC 3.1.26.3]
* MLBr00427: oligoribonuclease [K13288; EC 3.1.-.-]

Name of this pathway: Ribosome biogenesis in eukaryotes - Mycobacterium leprae Br4923
KEGG pathway mlb03008
Class: Genetic Information Processing > Translation
